One subsystem of yeast_merged (molecular-systems-biology/thermo-flux), a genome-scale metabolic model of an organism or community that the file does not name: 6 reactions.
The model file names no subsystems; reactions are grouped by the subsystem or pathway that their identifiers have in BiGG, VMH, KEGG or MetaCyc, so a group may be only a fragment of its pathway.

reaction | equation | compartment | EC | gene rule | PMID
Acetylglutamate kinase  mitochondrial | N-Acetyl-L-glutamate + ATP C10H12N5O13P3 <-> N-Acetyl-L-glutamyl 5-phosphate + ADP C10H12N5O10P2 | mitochondrion | 2.7.2.8 | - | -
Carbamoyl-phosphate synthase (glutamine-hydrolysing) | 2 ATP C10H12N5O13P3 + Bicarbonate + gln-L + H2O <-> 2 ADP C10H12N5O10P2 + Carbamoyl phosphate + glu-L + Phosphate | cytosol | 6.3.5.5 | - | -
Ornithine carbamoyltransferase | Carbamoyl phosphate + Ornithine <-> citr-L + Phosphate | cytosol | 2.1.3.3 | - | -
Argininosuccinate synthase | asp-L + ATP C10H12N5O13P3 + citr-L <-> AMP C10H12N5O7P + N(omega)-(L-Arginino)succinate + Diphosphate | cytosol | 6.3.4.5 | - | -
Argininosuccinate lyase | N(omega)-(L-Arginino)succinate <-> arg-L + Fumarate | cytosol | 4.3.2.1 | - | -
Glutamate 5-kinase | ATP C10H12N5O13P3 + glu-L <-> ADP C10H12N5O10P2 + L-Glutamate 5-phosphate | cytosol | 2.7.2.11 | - | -

Subsystem: Arginine and proline metabolism